One subsystem of iBT721 (Lactobacillus_reuteri_MM41A_GEM), a genome-scale metabolic model of Lactiplantibacillus plantarum WCFS1: 12 reactions and 17 genes.
The model file names no subsystems; reactions are grouped by the subsystem or pathway that their identifiers have in BiGG, VMH, KEGG or MetaCyc, so a group may be only a fragment of its pathway.

1. aspartate kinase, EC 2.7.2.4
   L-Aspartate + ATP(4-) <-> 4-Phospho-L-aspartate + ADP  (cytosol)
   Genes: lp_0979 or lp_2308

2. aspartate semialdehyde dehydrogenase, EC 1.2.1.11
   L-Aspartate 4-semialdehyde + Nicotinamide adenine dinucleotide phosphate + hydrogenphosphate <-> 4-Phospho-L-aspartate + proton + Nicotinamide adenine dinucleotide phosphate - reduced  (cytosol)
   Genes: lp_2570 or lp_1346

3. homoserine dehydrogenase NADPH, EC 1.1.1.3
   L-Homoserine + Nicotinamide adenine dinucleotide phosphate <-> L-Aspartate 4-semialdehyde + proton + Nicotinamide adenine dinucleotide phosphate - reduced  (cytosol)
   Genes: lp_0571 or lp_2535

4. dihydrodipicolinate synthase
   L-Aspartate 4-semialdehyde + pyruvate -> 2,3-Dihydrodipicolinate + 2 H2O + proton  (cytosol)
   Genes: lp_2123 or lp_2685

5. dihydrodipicolinate reductase NADPH, EC 1.3.1.26
   2,3-Dihydrodipicolinate + proton + Nicotinamide adenine dinucleotide phosphate - reduced -> Nicotinamide adenine dinucleotide phosphate + 2,3,4,5-Tetrahydrodipicolinate  (cytosol)
   Genes: lp_1874

6. tetrahydropicolinate succinylase, EC 2.3.1.117
   H2O + Succinyl-CoA + 2,3,4,5-Tetrahydrodipicolinate -> Coenzyme A + N-Succinyl-2-L-amino-6-oxoheptanedioate  (cytosol)
   Genes: lp_2264

7. succinyldiaminopimelate transaminase, EC 2.6.1.17
   2-Oxoglutarate + N-Succinyl-LL-2,6-diaminoheptanedioate <-> L-Glutamate + N-Succinyl-2-L-amino-6-oxoheptanedioate  (cytosol)
   Genes: lp_0339

8. homoserine kinase, EC 2.7.1.39
   ATP(4-) + L-Homoserine -> ADP + proton + O-Phospho-L-homoserine  (cytosol)
   Genes: lp_0572

9. threonine synthase, EC 4.2.3.1
   H2O + O-Phospho-L-homoserine -> hydrogenphosphate + L-Threonine  (cytosol)
   Genes: lp_2758

10. succinyl diaminopimelate desuccinylase, EC 3.5.1.18
   H2O + N-Succinyl-LL-2,6-diaminoheptanedioate -> LL-2,6-Diaminoheptanedioate + Succinate  (cytosol)
   Genes: lp_2855 or lp_1923

11. diaminopimelate epimerase, EC 5.1.1.7
   LL-2,6-Diaminoheptanedioate <-> meso-2,6-Diaminoheptanedioate  (cytosol)
   Genes: lp_2185

12. diaminopimelate decarboxylase, EC 4.1.1.20
   meso-2,6-Diaminoheptanedioate + proton -> CO2 + L-Lysine  (cytosol)
   Genes: lp_1713

Genes: lp_2570, lp_1346, lp_0979, lp_2308, lp_1713, lp_2185, lp_1874, lp_2123, lp_2685, lp_0571, lp_2535, lp_0572, lp_2855, lp_1923, lp_0339, lp_2264, lp_2758

Subsystem: Threonine and Lysine Metabolism